A KEGG organism pathway
Organism: Saccharomyces eubayanus (Eukaryotes > Fungi > Ascomycetes > Saccharomycetes) (part 4 of 7)
Derived from the reference map by orthology, which does not show that the pathway is active here.

Reaction sequence 60 (genes listed for only part of it):
2) 5-Phosphoribosylamine <=> 5'-Phosphoribosylglycinamide. ATP + 5-Phosphoribosylamine + Glycine <=> ADP + Orthophosphate + 5'-Phosphoribosylglycinamide (R04144, EC 6.3.4.13). Catalysed by phosphoribosylamine--glycine ligase / phosphoribosylformylglycinamidine cyclo-ligase: DI49_1746.
3) 5'-Phosphoribosylglycinamide <=> 5'-Phosphoribosyl-N-formylglycinamide. Reaction R04325 or R06974. No gene is listed for this step.
4) 5'-Phosphoribosyl-N-formylglycinamide <=> 2-(Formamido)-N1-(5'-phosphoribosyl)acetamidine. ATP + 5'-Phosphoribosyl-N-formylglycinamide + L-Glutamine + H2O <=> ADP + Orthophosphate + 2-(Formamido)-N1-(5'-phosphoribosyl)acetamidine + L-Glutamate (R04463, EC 6.3.5.3). Catalysed by phosphoribosylformylglycinamidine synthase: DI49_2021.
5) 2-(Formamido)-N1-(5'-phosphoribosyl)acetamidine <=> Aminoimidazole ribotide. ATP + 2-(Formamido)-N1-(5'-phosphoribosyl)acetamidine <=> ADP + Orthophosphate + Aminoimidazole ribotide (R04208, EC 6.3.3.1). Catalysed by phosphoribosylamine--glycine ligase / phosphoribosylformylglycinamidine cyclo-ligase: DI49_1746.
6) Aminoimidazole ribotide <=> 5-Carboxyamino-1-(5-phospho-D-ribosyl)imidazole. Reaction R07404. No gene is listed for this step.
7) 5-Carboxyamino-1-(5-phospho-D-ribosyl)imidazole <=> 1-(5-Phospho-D-ribosyl)-5-amino-4-imidazolecarboxylate. Reaction R07405. No gene is listed for this step.
Alternative to steps 6-7: Aminoimidazole ribotide <=> 1-(5-Phospho-D-ribosyl)-5-amino-4-imidazolecarboxylate. 1-(5-Phospho-D-ribosyl)-5-amino-4-imidazolecarboxylate <=> Aminoimidazole ribotide + CO2 (R04209, EC 4.1.1.21). Catalysed by phosphoribosylaminoimidazole carboxylase: DI49_4963.
8) 1-(5-Phospho-D-ribosyl)-5-amino-4-imidazolecarboxylate <=> 1-(5'-Phosphoribosyl)-5-amino-4-(N-succinocarboxamide)-imidazole. ATP + 1-(5-Phospho-D-ribosyl)-5-amino-4-imidazolecarboxylate + L-Aspartate <=> ADP + Orthophosphate + 1-(5'-Phosphoribosyl)-5-amino-4-(N-succinocarboxamide)-imidazole (R04591, EC 6.3.2.6). Catalysed by phosphoribosylaminoimidazole-succinocarboxamide synthase: DI49_0069.
9) 1-(5'-Phosphoribosyl)-5-amino-4-(N-succinocarboxamide)-imidazole <=> 1-(5'-Phosphoribosyl)-5-amino-4-imidazolecarboxamide. 1-(5'-Phosphoribosyl)-5-amino-4-(N-succinocarboxamide)-imidazole <=> Fumarate + 1-(5'-Phosphoribosyl)-5-amino-4-imidazolecarboxamide (R04559, EC 4.3.2.2). Catalysed by adenylosuccinate lyase: DI49_3858.
10) 1-(5'-Phosphoribosyl)-5-amino-4-imidazolecarboxamide <=> 1-(5'-Phosphoribosyl)-5-formamido-4-imidazolecarboxamide. 10-Formyltetrahydrofolate + 1-(5'-Phosphoribosyl)-5-amino-4-imidazolecarboxamide <=> Tetrahydrofolate + 1-(5'-Phosphoribosyl)-5-formamido-4-imidazolecarboxamide (R04560, EC 2.1.2.3). Catalysed by phosphoribosylaminoimidazolecarboxamide formyltransferase / IMP cyclohydrolase: DI49_3557, DI49_4209.
11) 1-(5'-Phosphoribosyl)-5-formamido-4-imidazolecarboxamide <=> IMP. IMP + H2O <=> 1-(5'-Phosphoribosyl)-5-formamido-4-imidazolecarboxamide (R01127, EC 3.5.4.10). Catalysed by phosphoribosylaminoimidazolecarboxamide formyltransferase / IMP cyclohydrolase: DI49_3557, DI49_4209.

Reaction sequence 61 (genes listed for only part of it):
1) D-Ribulose 1,5-bisphosphate <=> 2-Phosphoglycolate + 3-Phospho-D-glycerate. Reaction R03140. No gene is listed for this step.
2) 2-Phosphoglycolate <=> Glycolate. Reaction R01334. No gene is listed for this step.
3) Glycolate + Oxygen <=> Glyoxylate + Hydrogen peroxide. Reaction R00475. No gene is listed for this step.
4) Hydrogen peroxide => Oxygen. 2 Hydrogen peroxide <=> Oxygen + 2 H2O (R00009, EC 1.11.1.6). Catalysed by catalase: DI49_0436, DI49_2046.
5) From the product of step 3: Glyoxylate + L-Glutamate <=> 2-Oxoglutarate + Glycine. Glycine + 2-Oxoglutarate <=> Glyoxylate + L-Glutamate (R00372, EC 2.6.1.44). Catalysed by alanine-glyoxylate transaminase / serine-glyoxylate transaminase / serine-pyruvate transaminase: DI49_1625.
Alternative to step 5: Glyoxylate <=> Glycine. L-Alanine + Glyoxylate <=> Pyruvate + Glycine (R00369, EC 2.6.1.44). Catalysed by alanine-glyoxylate transaminase / serine-glyoxylate transaminase / serine-pyruvate transaminase: DI49_1625.
6) Glycine <=> L-Serine. Reaction R00945 (DI49_1288, DI49_3586), as in step 1 of reaction sequence 27.
7) L-Serine + Glyoxylate <=> Hydroxypyruvate + Glycine (R00588, EC 2.6.1.45). Catalysed by alanine-glyoxylate transaminase / serine-glyoxylate transaminase / serine-pyruvate transaminase: DI49_1625.
8) Hydroxypyruvate <=> D-Glycerate. D-Glycerate + NAD+ <=> Hydroxypyruvate + NADH + H+ (R01388, EC 1.1.1.26). Catalysed by glyoxylate reductase: DI49_4475.
9) D-Glycerate <=> 3-Phospho-D-glycerate. ATP + D-Glycerate <=> ADP + 3-Phospho-D-glycerate (R01514, EC 2.7.1.31). Catalysed by D-glycerate 3-kinase: DI49_2172.
10) From the product of step 7: Glycine <=> Ammonia. Reaction R01221 (DI49_4272, DI49_1636, DI49_0217, DI49_0017), as in step 4 of reaction sequence 33.

Reaction sequence 62 (genes listed for only part of it):
1) Acetyl-CoA <=> Acetoacetyl-CoA. Reaction R00238 (DI49_5429, DI49_2626), as in step 28 of reaction sequence 58.
2) Acetoacetyl-CoA + Acetyl-CoA <=> (S)-3-Hydroxy-3-methylglutaryl-CoA. (S)-3-Hydroxy-3-methylglutaryl-CoA + CoA <=> Acetyl-CoA + H2O + Acetoacetyl-CoA (R01978, EC 2.3.3.10). Catalysed by hydroxymethylglutaryl-CoA synthase: DI49_3967.
3) (S)-3-Hydroxy-3-methylglutaryl-CoA <=> (R)-Mevalonate. (R)-Mevalonate + CoA + 2 NADP+ <=> (S)-3-Hydroxy-3-methylglutaryl-CoA + 2 NADPH + 2 H+ (R02082, EC 1.1.1.34). Catalysed by hydroxymethylglutaryl-CoA reductase (NADPH): DI49_3943, DI49_4014.
4) (R)-Mevalonate <=> (R)-5-Phosphomevalonate. ATP + (R)-Mevalonate <=> ADP + (R)-5-Phosphomevalonate (R02245, EC 2.7.1.36). Catalysed by mevalonate kinase: DI49_4292.
5) (R)-5-Phosphomevalonate <=> (R)-5-Diphosphomevalonate. Reaction R03245. No gene is listed for this step.
6) (R)-5-Diphosphomevalonate <=> Isopentenyl diphosphate. ATP + (R)-5-Diphosphomevalonate <=> ADP + Orthophosphate + Isopentenyl diphosphate + CO2 (R01121, EC 4.1.1.33). Catalysed by diphosphomevalonate decarboxylase: DI49_4776.
7) Isopentenyl diphosphate <=> Dimethylallyl diphosphate (R01123, EC 5.3.3.2). Catalysed by isopentenyl-diphosphate Delta-isomerase: DI49_5346.

Reaction sequence 63 (genes listed for only part of it):
1) L-Glutamyl-tRNA(Glu) <=> (S)-4-Amino-5-oxopentanoate. Reaction R04109. No gene is listed for this step.
2) (S)-4-Amino-5-oxopentanoate <=> 5-Aminolevulinate. Reaction R02272. No gene is listed for this step.
3) 5-Aminolevulinate <=> Porphobilinogen. Reaction R00036 (DI49_1926), as in step 2 of reaction sequence 15.
4) Porphobilinogen <=> Hydroxymethylbilane. Reaction R00084 (DI49_0877), as in step 3 of reaction sequence 15.
5) Hydroxymethylbilane <=> Uroporphyrinogen III. Reaction R03165 (DI49_5097), as in step 4 of reaction sequence 15.
6) Uroporphyrinogen III <=> Precorrin 2. 2 S-Adenosyl-L-methionine + Uroporphyrinogen III <=> 2 S-Adenosyl-L-homocysteine + Precorrin 2 (R03194, EC 2.1.1.107). Catalysed by uroporphyrin-III C-methyltransferase: DI49_3439.
7) Precorrin 2 <=> Sirohydrochlorin. Precorrin 2 + NAD+ <=> Sirohydrochlorin + NADH + H+ (R03947, EC 1.3.1.76). Catalysed by precorrin-2 dehydrogenase / sirohydrochlorin ferrochelatase: DI49_1239.
8) Sirohydrochlorin <=> Siroheme. Siroheme + 2 H+ <=> Fe2+ + Sirohydrochlorin (R02864, EC 4.99.1.4). Catalysed by precorrin-2 dehydrogenase / sirohydrochlorin ferrochelatase: DI49_1239.

Reaction sequence 64 (genes listed for only part of it):
1) L-Glutamyl-tRNA(Glu) <=> (S)-4-Amino-5-oxopentanoate. Reaction R04109. No gene is listed for this step.
2) (S)-4-Amino-5-oxopentanoate <=> 5-Aminolevulinate. Reaction R02272. No gene is listed for this step.
3) 5-Aminolevulinate <=> Porphobilinogen. Reaction R00036 (DI49_1926), as in step 2 of reaction sequence 15.
4) Porphobilinogen <=> Hydroxymethylbilane. Reaction R00084 (DI49_0877), as in step 3 of reaction sequence 15.
5) Hydroxymethylbilane <=> Uroporphyrinogen III. Reaction R03165 (DI49_5097), as in step 4 of reaction sequence 15.
6) Uroporphyrinogen III <=> Coproporphyrinogen III. Reaction R03197 (DI49_0243), as in step 5 of reaction sequence 15.
7) Coproporphyrinogen III <=> Coproporphyrin III. Coproporphyrinogen III + 3 Oxygen <=> Coproporphyrin III + 3 Hydrogen peroxide (R04178, EC 1.3.3.15). Catalysed by protoporphyrinogen/coproporphyrinogen III oxidase: DI49_1410.
8) Coproporphyrin III <=> Fe-coproporphyrin III. Fe-coproporphyrin III + 2 H+ <=> Coproporphyrin III + Fe2+ (R11329, EC 4.99.1.9). Catalysed by protoporphyrin/coproporphyrin ferrochelatase: DI49_5009.
9) Fe-coproporphyrin III <=> Heme. Reaction R11522. No gene is listed for this step.

Reaction sequence 65 (genes listed for only part of it):
1) UDP <=> dUDP. Reaction R02018 (DI49_1474, DI49_2718, DI49_2145, DI49_2993), as in step 7 of reaction sequence 12.
2) dUDP <=> dUTP. Reaction R02331 (DI49_3307), as in step 8 of reaction sequence 12.
3) dUTP <=> dUMP. dUTP + H2O <=> dUMP + Diphosphate (R02100, EC 3.6.1.23). Catalysed by dUTP diphosphatase: DI49_1276.
4) dUMP <=> dTMP. Reaction R02101 or R06613. No gene is listed for this step.
5) dTMP <=> dTDP. ATP + dTMP <=> ADP + dTDP (R02094, EC 2.7.4.9). Catalysed by dTMP kinase: DI49_3070.
6) dTDP <=> dTTP. ATP + dTDP <=> ADP + dTTP (R02093, EC 2.7.4.6). Catalysed by nucleoside-diphosphate kinase: DI49_3307.

Reaction sequence 66 (genes listed for only part of it):
1) Pantothenate <=> D-4'-Phosphopantothenate. ATP + Pantothenate <=> ADP + D-4'-Phosphopantothenate (R03018, EC 2.7.1.33). Catalysed by type II pantothenate kinase: DI49_0690.
2) D-4'-Phosphopantothenate <=> (R)-4'-Phosphopantothenoyl-L-cysteine. Reaction R04230 or R04231. No gene is listed for this step.
3) (R)-4'-Phosphopantothenoyl-L-cysteine <=> Pantetheine 4'-phosphate. (R)-4'-Phosphopantothenoyl-L-cysteine <=> Pantetheine 4'-phosphate + CO2 (R03269, EC 4.1.1.36). Catalysed by phosphopantothenoylcysteine decarboxylase: DI49_3287.
4) Pantetheine 4'-phosphate <=> Dephospho-CoA. ATP + Pantetheine 4'-phosphate <=> Diphosphate + Dephospho-CoA (R03035, EC 2.7.7.3). Catalysed by pantetheine-phosphate adenylyltransferase: DI49_2239.
5) Dephospho-CoA <=> CoA. ATP + Dephospho-CoA <=> ADP + CoA (R00130, EC 2.7.1.24). Catalysed by dephospho-CoA kinase: DI49_0384.

Reaction sequence 67 (genes listed for only part of it):
1) (6Z,9Z,12Z,15Z,18Z,21Z)-Tetracosahexaenoyl-CoA => (2E,6Z,9Z,12Z,15Z,18Z,21Z)-Tetracosaheptaenoyl-CoA. (6Z,9Z,12Z,15Z,18Z,21Z)-Tetracosahexaenoyl-CoA + Oxygen <=> (2E,6Z,9Z,12Z,15Z,18Z,21Z)-Tetracosaheptaenoyl-CoA + Hydrogen peroxide (R07934, EC 1.3.3.6). Catalysed by acyl-CoA oxidase: DI49_1773.
2) (2E,6Z,9Z,12Z,15Z,18Z,21Z)-Tetracosaheptaenoyl-CoA => (3R,6Z,9Z,12Z,15Z,18Z,21Z)-3-Hydroxytetracosahexaenoyl-CoA. Reaction R07935. No gene is listed for this step.
3) (3R,6Z,9Z,12Z,15Z,18Z,21Z)-3-Hydroxytetracosahexaenoyl-CoA => (6Z,9Z,12Z,15Z,18Z,21Z)-3-Oxotetracosahexaenoyl-CoA. Reaction R07936. No gene is listed for this step.
4) (6Z,9Z,12Z,15Z,18Z,21Z)-3-Oxotetracosahexaenoyl-CoA => (4Z,7Z,10Z,13Z,16Z,19Z)-Docosahexaenoyl-CoA. (4Z,7Z,10Z,13Z,16Z,19Z)-Docosahexaenoyl-CoA + Acetyl-CoA <=> CoA + (6Z,9Z,12Z,15Z,18Z,21Z)-3-Oxotetracosahexaenoyl-CoA (R07937, EC 2.3.1.16). Catalysed by acetyl-CoA acyltransferase 1: DI49_2626.
5) New starting compound: (6Z,9Z,12Z,15Z,18Z)-Tetracosapentaenoyl-CoA => (2E,6Z,9Z,12Z,15Z,18Z)-Tetracosahexaenoyl-CoA. (6Z,9Z,12Z,15Z,18Z)-Tetracosapentaenoyl-CoA + Oxygen <=> (2E,6Z,9Z,12Z,15Z,18Z)-Tetracosahexaenoyl-CoA + Hydrogen peroxide (R07950, EC 1.3.3.6). Catalysed by acyl-CoA oxidase: DI49_1773.
6) (2E,6Z,9Z,12Z,15Z,18Z)-Tetracosahexaenoyl-CoA => (3R,6Z,9Z,12Z,15Z,18Z)-3-Hydroxytetracosapentaenoyl-CoA. Reaction R07951. No gene is listed for this step.
7) (3R,6Z,9Z,12Z,15Z,18Z)-3-Hydroxytetracosapentaenoyl-CoA => (6Z,9Z,12Z,15Z,18Z)-3-Oxotetracosapentaenoyl-CoA. Reaction R07952. No gene is listed for this step.
8) (6Z,9Z,12Z,15Z,18Z)-3-Oxotetracosapentaenoyl-CoA => (4Z,7Z,10Z,13Z,16Z)-Docosapentaenoyl-CoA. (4Z,7Z,10Z,13Z,16Z)-Docosapentaenoyl-CoA + Acetyl-CoA <=> CoA + (6Z,9Z,12Z,15Z,18Z)-3-Oxotetracosapentaenoyl-CoA (R07953, EC 2.3.1.16). Catalysed by acetyl-CoA acyltransferase 1: DI49_2626.

Reaction sequence 68 (genes listed for only part of it):
1) 1-Phosphatidyl-D-myo-inositol <=> 1-Phosphatidyl-1D-myo-inositol 4-phosphate. ATP + 1-Phosphatidyl-D-myo-inositol <=> ADP + 1-Phosphatidyl-1D-myo-inositol 4-phosphate (R03361, EC 2.7.1.67). Catalysed by phosphatidylinositol 4-kinase A: DI49_3810; phosphatidylinositol 4-kinase type 2: DI49_2920; phosphatidylinositol 4-kinase B: DI49_4481.
2) 1-Phosphatidyl-1D-myo-inositol 4-phosphate <=> 1-Phosphatidyl-D-myo-inositol 4,5-bisphosphate. ATP + 1-Phosphatidyl-1D-myo-inositol 4-phosphate <=> ADP + 1-Phosphatidyl-D-myo-inositol 4,5-bisphosphate (R03469, EC 2.7.1.68). Catalysed by 1-phosphatidylinositol-4-phosphate 5-kinase: DI49_0394.
3) 1-Phosphatidyl-D-myo-inositol 4,5-bisphosphate <=> D-myo-Inositol 1,4,5-trisphosphate. 1-Phosphatidyl-D-myo-inositol 4,5-bisphosphate + H2O <=> D-myo-Inositol 1,4,5-trisphosphate + 1,2-Diacyl-sn-glycerol (R03435, EC 3.1.4.11). Catalysed by phosphatidylinositol phospholipase C, delta: DI49_5202.
4) D-myo-Inositol 1,4,5-trisphosphate <=> 1D-myo-Inositol 1,3,4,5-tetrakisphosphate. Reaction R03433. No gene is listed for this step.

Reaction sequence 69 (genes listed for only part of it):
1) Propanoyl-CoA <=> Propenoyl-CoA. Propanoyl-CoA + Oxygen <=> Propenoyl-CoA + Hydrogen peroxide (R12356, EC 1.3.3.6). Catalysed by acyl-CoA oxidase: DI49_1773.
2) Propenoyl-CoA <=> 3-Hydroxypropionyl-CoA. 3-Hydroxypropionyl-CoA <=> Propenoyl-CoA + H2O (R03045, EC 4.2.1.-). Catalysed by multifunctional beta-oxidation protein: DI49_3381.
3) 3-Hydroxypropionyl-CoA <=> 3-Hydroxypropanoate. 3-Hydroxypropanoate + CoA <=> 3-Hydroxypropionyl-CoA + H2O (R03158, EC 3.1.2.4). Catalysed by 3-hydroxyisobutyryl-CoA hydrolase: DI49_0234.
4) 3-Hydroxypropanoate <=> 3-Oxopropanoate. Reaction R01608. No gene is listed for this step.
5) 3-Oxopropanoate <=> Acetyl-CoA. Reaction R00705 or R00706. No gene is listed for this step.

Reaction sequence 70 (genes listed for only part of it):
1) Pimeloyl-[acyl-carrier protein] <=> 8-Amino-7-oxononanoate. Reaction R10124. No gene is listed for this step.
2) New starting compound: Pimeloyl-CoA <=> 8-Amino-7-oxononanoate. Reaction R03210. No gene is listed for this step.
3) 8-Amino-7-oxononanoate <=> 7,8-Diaminononanoate. S-Adenosyl-L-methionine + 8-Amino-7-oxononanoate <=> S-Adenosyl-4-methylthio-2-oxobutanoate + 7,8-Diaminononanoate (R03231, EC 2.6.1.62). Catalysed by adenosylmethionine---8-amino-7-oxononanoate aminotransferase: DI49_4793.
4) 7,8-Diaminononanoate <=> Dethiobiotin. ATP + 7,8-Diaminononanoate + CO2 <=> ADP + Orthophosphate + Dethiobiotin (R03182, EC 6.3.3.3). Catalysed by dethiobiotin synthetase: DI49_4792.
5) Dethiobiotin <=> Biotin. Dethiobiotin + Sulfur donor + 2 S-Adenosyl-L-methionine + 2 e- + 2 H+ <=> Biotin + 2 L-Methionine + 2 5'-Deoxyadenosine (R01078, EC 2.8.1.6). Catalysed by biotin synthase: DI49_2247.

Reaction sequence 71 (genes listed for only part of it):
1) Palmitoyl-CoA <=> 3-Dehydrosphinganine. Palmitoyl-CoA + L-Serine <=> 3-Dehydrosphinganine + CoA + CO2 (R01281, EC 2.3.1.50). Catalysed by serine palmitoyltransferase: DI49_0258, DI49_4383.
2) 3-Dehydrosphinganine <=> Sphinganine. Sphinganine + NADP+ <=> 3-Dehydrosphinganine + NADPH + H+ (R02978, EC 1.1.1.102). Catalysed by 3-dehydrosphinganine reductase: DI49_1290.
3) Sphinganine <=> Dihydroceramide. Acyl-CoA + Sphinganine <=> CoA + Dihydroceramide (R06517, EC 2.3.1.297). Catalysed by very-long-chain ceramide synthase: DI49_3364, DI49_4845.
4) Dihydroceramide <=> N-Acylsphingosine. Reaction R06519. No gene is listed for this step.
5) N-Acylsphingosine <=> Sphingosine. Reaction R01494. No gene is listed for this step.

Reaction sequence 72 (genes listed for only part of it):
1) sn-Glycerol 3-phosphate <=> 1-Acyl-sn-glycerol 3-phosphate. sn-Glycerol 3-phosphate + Acyl-CoA <=> 1-Acyl-sn-glycerol 3-phosphate + CoA (R00851, EC 2.3.1.15). Catalysed by glycerol-3-phosphate O-acyltransferase / dihydroxyacetone phosphate acyltransferase: DI49_0170, DI49_3437.
2) 1-Acyl-sn-glycerol 3-phosphate <=> Phosphatidate. Phosphatidate + CoA <=> 1-Acyl-sn-glycerol 3-phosphate + Acyl-CoA (R02241, EC 2.3.1.51). Catalysed by lysophosphatidate acyltransferase: DI49_1011; lysophospholipid acyltransferase: DI49_5008; TAG lipase / steryl ester hydrolase / phospholipase A2 / LPA acyltransferase: DI49_3459; 1-acylglycerol-3-phosphate O-acyltransferase: DI49_5583.
3) Phosphatidate <=> 1,2-Diacyl-sn-glycerol. Phosphatidate + H2O <=> 1,2-Diacyl-sn-glycerol + Orthophosphate (R02239, EC 3.1.3.4). Catalysed by phosphatidate phosphatase LPIN: DI49_4249.
4) 1,2-Diacyl-sn-glycerol <=> Triacylglycerol. Reaction R02251. No gene is listed for this step.

Reaction sequence 73 (genes listed for only part of it):
1) C22970 <=> C22971. C22970 + H2O <=> C22971 + Hexadecanoic acid (R13398, EC 3.-.-.-). Catalysed by GPI inositol-deacylase: DI49_1629.
2) C22971 <=> C22963. C22971 + H2O <=> C22963 + Ethanolamine phosphate (R13399, EC 3.1.-.-). Catalysed by ethanolamine phosphate phosphodiesterase: DI49_0373.
3) C22963 <=> C22964. C22963 + H2O <=> C22964 + Unsaturated fatty acid (R13394, EC 3.1.1.-). Catalysed by post-GPI attachment to proteins factor 3: DI49_0794.
4) C22964 <=> C22965. Reaction R13396. No gene is listed for this step.

Reaction sequence 74:
1) L-Glutamate <=> gamma-L-Glutamyl-L-cysteine. ATP + L-Glutamate + L-Cysteine <=> ADP + Orthophosphate + gamma-L-Glutamyl-L-cysteine (R00894, EC 6.3.2.2). Catalysed by glutamate---cysteine ligase catalytic subunit: DI49_2919.
2) gamma-L-Glutamyl-L-cysteine <=> Glutathione. ATP + gamma-L-Glutamyl-L-cysteine + Glycine <=> ADP + Orthophosphate + Glutathione (R00497, EC 6.3.2.3). Catalysed by glutathione synthase: DI49_2356.

Reaction sequence 75 (genes listed for only part of it):
1) Ethanolamine <=> Ethanolamine phosphate. ATP + Ethanolamine <=> ADP + Ethanolamine phosphate (R01468, EC 2.7.1.82). Catalysed by ethanolamine kinase: DI49_0339.
2) Ethanolamine phosphate <=> CDP-ethanolamine. CTP + Ethanolamine phosphate <=> Diphosphate + CDP-ethanolamine (R02038, EC 2.7.7.14). Catalysed by ethanolamine-phosphate cytidylyltransferase: DI49_1972.
3) CDP-ethanolamine <=> Phosphatidylethanolamine. Reaction R02057. No gene is listed for this step.

Reaction sequence 76 (genes listed for only part of it):
1) GMP <=> Guanosine. Reaction R01227. No gene is listed for this step.
2) Guanosine <=> Guanine. Guanosine + Orthophosphate <=> Guanine + alpha-D-Ribose 1-phosphate (R02147, EC 2.4.2.1). Catalysed by purine-nucleoside phosphorylase: DI49_3723.
3) Guanine <=> Xanthine. Guanine + H2O <=> Xanthine + Ammonia (R01676, EC 3.5.4.3). Catalysed by guanine deaminase: DI49_0845.
4) Xanthine <=> Urate. Reaction R02103 or R02107. No gene is listed for this step.

Further reactions:
trans-Hex-2-enoyl-CoA <=> Hexanoyl-CoA. trans-Hex-2-enoyl-CoA + NADPH + H+ <=> Hexanoyl-CoA + NADP+ (R06985, EC 1.3.1.38). Catalysed by mitochondrial enoyl-[acyl-carrier protein] reductase / trans-2-enoyl-CoA reductase: DI49_0205.
trans-Oct-2-enoyl-CoA <=> Octanoyl-CoA. Octanoyl-CoA + NADP+ <=> trans-Oct-2-enoyl-CoA + NADPH + H+ (R03776, EC 1.3.1.38). Catalysed by mitochondrial enoyl-[acyl-carrier protein] reductase / trans-2-enoyl-CoA reductase: DI49_0205.
trans-Dec-2-enoyl-CoA <=> Decanoyl-CoA. Decanoyl-CoA + NADP+ <=> trans-Dec-2-enoyl-CoA + NADPH + H+ (R04753, EC 1.3.1.38). Catalysed by mitochondrial enoyl-[acyl-carrier protein] reductase / trans-2-enoyl-CoA reductase: DI49_0205.
2-trans-Dodecenoyl-CoA <=> Lauroyl-CoA. Lauroyl-CoA + NADP+ <=> 2-trans-Dodecenoyl-CoA + NADPH + H+ (R03856, EC 1.3.1.38). Catalysed by mitochondrial enoyl-[acyl-carrier protein] reductase / trans-2-enoyl-CoA reductase: DI49_0205.
trans-Tetradec-2-enoyl-CoA <=> Tetradecanoyl-CoA. Tetradecanoyl-CoA + NADP+ <=> trans-Tetradec-2-enoyl-CoA + NADPH + H+ (R03989, EC 1.3.1.38). Catalysed by mitochondrial enoyl-[acyl-carrier protein] reductase / trans-2-enoyl-CoA reductase: DI49_0205.
trans-Hexadec-2-enoyl-CoA <=> Palmitoyl-CoA. Palmitoyl-CoA + NADP+ <=> trans-Hexadec-2-enoyl-CoA + NADPH + H+ (R01278, EC 1.3.1.38). Catalysed by mitochondrial enoyl-[acyl-carrier protein] reductase / trans-2-enoyl-CoA reductase: DI49_0205.
Cycloartenol <=> 24-Methylidenecycloartanol. Cycloartenol + S-Adenosyl-L-methionine <=> 24-Methylidenecycloartanol + S-Adenosyl-L-homocysteine (R07481, EC 2.1.1.41). Catalysed by sterol 24-C-methyltransferase: DI49_4081.
Obtusifoliol <=> 4alpha-Methyl-5alpha-ergosta-8,14,24(28)-trien-3beta-ol. Obtusifoliol + 3 [Reduced NADPH---hemoprotein reductase] + 3 Oxygen <=> 4alpha-Methyl-5alpha-ergosta-8,14,24(28)-trien-3beta-ol + Formate + 3 [Oxidized NADPH---hemoprotein reductase] + 4 H2O (R05731, EC 1.14.14.154). Catalysed by sterol 14alpha-demethylase: DI49_4857.
4alpha-Methyl-5alpha-ergosta-8,14,24(28)-trien-3beta-ol <=> 4alpha-Methylfecosterol. 4alpha-Methyl-5alpha-ergosta-8,14,24(28)-trien-3beta-ol + NADPH + H+ <=> 4alpha-Methylfecosterol + NADP+ (R07483, EC 1.3.1.70). Catalysed by Delta14-sterol reductase: DI49_4470.
Delta7-Avenasterol <=> 5-Dehydroavenasterol. Delta7-Avenasterol + 2 Ferrocytochrome b5 + Oxygen + 2 H+ <=> 5-Dehydroavenasterol + 2 Ferricytochrome b5 + 2 H2O (R07486, EC 1.14.19.20). Catalysed by Delta7-sterol 5-desaturase: DI49_3584.
3-Oxopropanoate <=> 3-Hydroxypropanoate. 3-Hydroxypropanoate + NADP+ <=> 3-Oxopropanoate + NADPH + H+ (R09289, EC 1.1.1.-). Catalysed by 3-hydroxy acid dehydrogenase / malonic semialdehyde reductase: DI49_4310.
Lathosterol <=> 7-Dehydrocholesterol. Lathosterol + 2 Ferrocytochrome b5 + Oxygen + 2 H+ <=> 7-Dehydrocholesterol + 2 Ferricytochrome b5 + 2 H2O (R07215, EC 1.14.19.20). Catalysed by Delta7-sterol 5-desaturase: DI49_3584.
OPC8-CoA <=> trans-2-Enoyl-OPC8-CoA. OPC8-CoA + FAD <=> trans-2-Enoyl-OPC8-CoA + FADH2 (R07888, EC 1.3.3.6). Catalysed by acyl-CoA oxidase: DI49_1773.
3-Oxo-OPC8-CoA <=> OPC6-CoA. OPC6-CoA + Acetyl-CoA <=> CoA + 3-Oxo-OPC8-CoA (R07891, EC 2.3.1.16). Catalysed by acetyl-CoA acyltransferase 1: DI49_2626.
OPC6-CoA <=> trans-2-Enoyl-OPC6-CoA. OPC6-CoA + FAD <=> trans-2-Enoyl-OPC6-CoA + FADH2 (R07892, EC 1.3.3.6). Catalysed by acyl-CoA oxidase: DI49_1773.
3-Oxo-OPC6-CoA <=> OPC4-CoA. OPC4-CoA + Acetyl-CoA <=> CoA + 3-Oxo-OPC6-CoA (R07895, EC 2.3.1.16). Catalysed by acetyl-CoA acyltransferase 1: DI49_2626.
OPC4-CoA <=> trans-2-Enoyl-OPC4-CoA. OPC4-CoA + FAD <=> trans-2-Enoyl-OPC4-CoA + FADH2 (R07896, EC 1.3.3.6). Catalysed by acyl-CoA oxidase: DI49_1773.
3-Oxo-OPC4-CoA <=> (+)-7-Isojasmonic acid CoA. (+)-7-Isojasmonic acid CoA + Acetyl-CoA <=> CoA + 3-Oxo-OPC4-CoA (R07899, EC 2.3.1.16). Catalysed by acetyl-CoA acyltransferase 1: DI49_2626.
Pyruvate <=> Oxaloacetate. ATP + Pyruvate + HCO3- <=> ADP + Orthophosphate + Oxaloacetate (R00344, EC 6.4.1.1). Catalysed by pyruvate carboxylase: DI49_1244, DI49_1907.
2-Oxoglutarate <=> L-Glutamate. L-Glutamate + NADP+ + H2O <=> 2-Oxoglutarate + Ammonia + NADPH + H+ (R00248, EC 1.4.1.4). Catalysed by glutamate dehydrogenase (NADP+): DI49_0002, DI49_5188.
D-Erythrose 4-phosphate + Glycerone phosphate <=> Sedoheptulose 1,7-bisphosphate. Sedoheptulose 1,7-bisphosphate <=> Glycerone phosphate + D-Erythrose 4-phosphate (R01829, EC 4.1.2.13). Catalysed by fructose-bisphosphate aldolase, class II: DI49_3314.
trans-Anhydromevalonate 5-phosphate <=> Isopentenyl phosphate. trans-Anhydromevalonate 5-phosphate <=> Isopentenyl phosphate + CO2 (R12895, EC 4.1.1.126). Catalysed by flavin prenyltransferase: DI49_4415.
Dolichyl phosphate D-mannose + [Protein]-L-serine <=> (Man)1 (Ser/Thr)1. Dolichyl phosphate D-mannose + [Protein]-L-serine <=> Dolichyl phosphate + G13027 (R07620, EC 2.4.1.109). Catalysed by dolichyl-phosphate-mannose-protein mannosyltransferase: DI49_0038, DI49_0485, DI49_0974, DI49_0975, DI49_2166, DI49_2606, DI49_3152, DI49_5138.
5-Oxopentanoate <=> Glutarate. 5-Oxopentanoate + NAD+ + H2O <=> Glutarate + NADH + H+ (R02401, EC 1.2.1.20). Catalysed by succinate-semialdehyde dehydrogenase / glutarate-semialdehyde dehydrogenase: DI49_0187.
L-Glutamate <=> L-Glutamyl-tRNA(Glu). tRNA(Glu) + L-Glutamate + ATP <=> L-Glutamyl-tRNA(Glu) + Diphosphate + AMP (R05578, EC 6.1.1.17). Catalysed by glutamyl-tRNA synthetase: DI49_1737, DI49_2367.
Malonyl-[acp] methyl ester <=> 3-Ketoglutaryl-[acp] methyl ester. Malonyl-[acp] methyl ester + Malonyl-[acyl-carrier protein] <=> 3-Ketoglutaryl-[acp] methyl ester + CO2 + Acyl-carrier protein (R10115, EC 2.3.1.179). Catalysed by 3-oxoacyl-[acyl-carrier-protein] synthase II: DI49_1465.
3-Ketoglutaryl-[acp] methyl ester <=> 3-Hydroxyglutaryl-[acp] methyl ester. 3-Ketoglutaryl-[acp] methyl ester + NADPH + H+ <=> 3-Hydroxyglutaryl-[acp] methyl ester + NADP+ (R10116, EC 1.1.1.100). Catalysed by 3-oxoacyl-[acyl-carrier protein] reductase: DI49_3319.
Glutaryl-[acp] methyl ester <=> 3-Ketopimeloyl-[acp] methyl ester. Glutaryl-[acp] methyl ester + Malonyl-[acyl-carrier protein] <=> 3-Ketopimeloyl-[acp] methyl ester + CO2 + Acyl-carrier protein (R10119, EC 2.3.1.179). Catalysed by 3-oxoacyl-[acyl-carrier-protein] synthase II: DI49_1465.
3-Ketopimeloyl-[acp] methyl ester <=> 3-Hydroxypimeloyl-[acp] methyl ester. 3-Ketopimeloyl-[acp] methyl ester + NADPH + H+ <=> 3-Hydroxypimeloyl-[acp] methyl ester + NADP+ (R10120, EC 1.1.1.100). Catalysed by 3-oxoacyl-[acyl-carrier protein] reductase: DI49_3319.
4-Hydroxy-3-polyprenylbenzoate <=> 2-Polyprenylphenol. 2-Polyprenylphenol + CO2 <=> 4-Hydroxy-3-polyprenylbenzoate (R04985, EC 4.1.1.98). Catalysed by flavin prenyltransferase: DI49_4415.
5-Methoxy-2-methyl-3-(all-trans-polyprenyl)benzene-1,4-diol <=> 3-Demethylubiquinol. 5-Methoxy-2-methyl-3-(all-trans-polyprenyl)benzene-1,4-diol + Reduced acceptor + Oxygen <=> 3-Demethylubiquinol + Acceptor + H2O (R12067, EC 1.14.99.60). Catalysed by 3-demethoxyubiquinol 3-hydroxylase: DI49_4960.
D-Glucuronate <=> L-Gulonate. L-Gulonate + NADP+ <=> D-Glucuronate + NADPH + H+ (R01481, EC 1.1.1.2). Catalysed by alcohol dehydrogenase (NADP+): DI49_4407.
Xylitol <=> D-Xylulose. Xylitol + NAD+ <=> D-Xylulose + NADH + H+ (R01896, EC 1.1.1.14, 1.1.1.9). Catalysed by L-iditol 2-dehydrogenase: DI49_3165; D-xylulose reductase: DI49_3597.
D-Xylulose <=> D-Xylulose 5-phosphate. ATP + D-Xylulose <=> ADP + D-Xylulose 5-phosphate (R01639, EC 2.7.1.17). Catalysed by xylulokinase: DI49_2161.
(2S,3R)-3-Hydroxybutane-1,2,3-tricarboxylate <=> Succinate. (2S,3R)-3-Hydroxybutane-1,2,3-tricarboxylate <=> Pyruvate + Succinate (R00409, EC 4.1.3.30). Catalysed by isocitrate/methylisocitrate lyase: DI49_1469, DI49_5462.
L-Leucine <=> 4-Methyl-2-oxopentanoate. L-Leucine + 2-Oxoglutarate <=> 4-Methyl-2-oxopentanoate + L-Glutamate (R01090, EC 2.6.1.42). Catalysed by branched-chain amino acid aminotransferase: DI49_2613, DI49_3156.
D-Fructose 6-phosphate <=> D-Mannose 6-phosphate. D-Mannose 6-phosphate <=> D-Fructose 6-phosphate (R00772, EC 5.3.1.8). Catalysed by mannose-6-phosphate isomerase: DI49_1397.
Oxaloacetate <=> L-Aspartate. L-Aspartate + 2-Oxoglutarate <=> Oxaloacetate + L-Glutamate (R00355, EC 2.6.1.1). Catalysed by aspartate aminotransferase, cytoplasmic: DI49_3555; aspartate aminotransferase, mitochondrial: DI49_3270.
Pyruvate <=> L-Alanine. L-Alanine + 2-Oxoglutarate <=> Pyruvate + L-Glutamate (R00258, EC 2.6.1.2). Catalysed by alanine transaminase: DI49_0306, DI49_3616.
Acetate <=> Acetyl-CoA. ATP + Acetate + CoA <=> AMP + Diphosphate + Acetyl-CoA (R00235, EC 6.2.1.1). Catalysed by acetyl-CoA synthetase: DI49_0009, DI49_3678.
2-Oxo-3-hydroxy-4-phosphobutanoate <=> O-Phospho-4-hydroxy-L-threonine. O-Phospho-4-hydroxy-L-threonine + 2-Oxoglutarate <=> 2-Oxo-3-hydroxy-4-phosphobutanoate + L-Glutamate (R05085, EC 2.6.1.52). Catalysed by phosphoserine aminotransferase: DI49_5016.
Pyridoxine phosphate <=> Pyridoxal phosphate. Pyridoxine phosphate + Oxygen <=> Hydrogen peroxide + Pyridoxal phosphate (R00278, EC 1.4.3.5). Catalysed by pyridoxamine 5'-phosphate oxidase: DI49_1064, DI49_1981.
AMP <=> IMP. AMP + H2O <=> IMP + Ammonia (R00181, EC 3.5.4.6). Catalysed by AMP deaminase: DI49_4055.
IMP <=> Inosine. IMP + H2O <=> Inosine + Orthophosphate (R01126, EC 3.1.3.99, 3.1.3.-). Catalysed by IMP and pyridine-specific 5'-nucleotidase: DI49_4989.
Inosine <=> Hypoxanthine. Inosine + Orthophosphate <=> Hypoxanthine + alpha-D-Ribose 1-phosphate (R01863, EC 2.4.2.1). Catalysed by purine-nucleoside phosphorylase: DI49_3723.
2-trans,6-trans-Farnesal <=> Farnesoic acid. 2-trans,6-trans-Farnesal + NAD+ + H2O <=> Farnesoic acid + NADH + H+ (R08146, EC 1.2.1.3). Catalysed by aldehyde dehydrogenase (NAD+): DI49_1477, DI49_4199, DI49_4253, DI49_4254, DI49_5187, DI49_5398.
(S)-Allantoin <=> Allantoate. (S)-Allantoin + H2O <=> Allantoate (R02425, EC 3.5.2.5). Catalysed by allantoinase: DI49_2806.
Allantoate <=> Urea. Allantoate + H2O <=> (S)-Ureidoglycolate + Urea (R02422, EC 3.5.3.4). Catalysed by allantoicase: DI49_2808.
L-Threonine <=> 2-Oxobutanoate. L-Threonine <=> 2-Oxobutanoate + Ammonia (R00996, EC 4.3.1.19). Catalysed by threonine dehydratase: DI49_1490.
Ammonia <=> L-Glutamine. ATP + L-Glutamate + Ammonia <=> ADP + Orthophosphate + L-Glutamine (R00253, EC 6.3.1.2). Catalysed by glutamine synthetase: DI49_5493.
(2R)-3-Sulfolactate <=> 3-Sulfopyruvate. (2R)-3-Sulfolactate + NAD+ <=> 3-Sulfopyruvate + NADH + H+ (R07136, EC 1.1.1.37). Catalysed by malate dehydrogenase: DI49_0988, DI49_2281, DI49_3290.
L-Aspartate <=> beta-Alanine. L-Aspartate <=> beta-Alanine + CO2 (R00489, EC 4.1.1.15). Catalysed by glutamate decarboxylase: DI49_4334.
O-Phospho-L-homoserine <=> L-Threonine. O-Phospho-L-homoserine + H2O <=> L-Threonine + Orthophosphate (R01466, EC 4.2.3.1). Catalysed by threonine synthase: DI49_0801.
(GlcNAc)2 (Man)5 (Asn)1 => (GlcNAc)2 (Man)9 (Asn)1. GDP-D-mannose + G10694 <=> GDP + G01813 (R08599, EC 2.4.1.232). Catalysed by alpha 1,6-mannosyltransferase: DI49_1929.
L-Serine <=> Pyruvate. L-Serine <=> Pyruvate + Ammonia (R00220, EC 4.3.1.19). Catalysed by threonine dehydratase: DI49_1490.
8-Amino-7-(carboxyamino)nonanoate <=> Dethiobiotin. 8-Amino-7-(carboxyamino)nonanoate + ATP <=> Dethiobiotin + ADP + Orthophosphate (R12934, EC 6.3.3.3). Catalysed by dethiobiotin synthetase: DI49_4792.
N-Acetyl-alpha-D-galactosamine 1-phosphate <=> UDP-N-acetyl-D-galactosamine. UTP + N-Acetyl-alpha-D-galactosamine 1-phosphate <=> Diphosphate + UDP-N-acetyl-D-galactosamine (R10183, EC 2.7.7.83). Catalysed by UDP-N-acetylglucosamine/UDP-N-acetylgalactosamine diphosphorylase: DI49_0967.
Testosterone <=> Dihydrotestosterone. Dihydrotestosterone + NADP+ <=> Testosterone + NADPH + H+ (R02497, EC 1.3.1.22). Catalysed by 3-oxo-5-alpha-steroid 4-dehydrogenase 3 / polyprenol reductase: DI49_2730.
S-Adenosyl-L-homocysteine <=> L-Homocysteine. S-Adenosyl-L-homocysteine + H2O <=> Adenosine + L-Homocysteine (R00192, EC 3.13.2.1). Catalysed by adenosylhomocysteinase: DI49_1442.
1D-myo-Inositol 3-phosphate <=> myo-Inositol. 1D-myo-Inositol 3-phosphate + H2O <=> myo-Inositol + Orthophosphate (R01187, EC 3.1.3.25). Catalysed by myo-inositol-1(or 4)-monophosphatase: DI49_0465, DI49_2451.

Name of this pathway: Metabolic pathways - Saccharomyces eubayanus
KEGG pathway seub01100
